Fructose and mannose metabolism - Verrucosispora sp. TAA-831
KEGG pathway vet00051
Organism: Verrucosispora sp. TAA-831 (Prokaryotes > Bacteria > Actinomycetota > Micromonospora)
The steps and any description are KEGG's general ones. This genome's genes are matched to them by orthology.
Only part of this genome's gene assignments is listed here.
Class: Metabolism > Carbohydrate metabolism

[Reactions]
  D-Mannose 6-phosphate <=> D-Mannose 1-phosphate (R01818, EC 5.4.2.8). Catalysed by phosphomannomutase: ACQVFL_04860.
  D-Fructose 1,6-bisphosphate => D-Fructose 6-phosphate. D-Fructose 1,6-bisphosphate + H2O <=> D-Fructose 6-phosphate + Orthophosphate (R00762, EC 3.1.3.11). Catalysed by fructose-1,6-bisphosphatase II: glpX (ACQVFL_04310).
  D-Fructose 1,6-bisphosphate <=> D-Glyceraldehyde 3-phosphate. D-Fructose 1,6-bisphosphate <=> Glycerone phosphate + D-Glyceraldehyde 3-phosphate (R01068, EC 4.1.2.13). Catalysed by fructose-bisphosphate aldolase, class II: fbaA (ACQVFL_31055).
  D-Glyceraldehyde 3-phosphate <=> Glycerone phosphate (R01015, EC 5.3.1.1). Catalysed by triosephosphate isomerase (TIM): tpiA (ACQVFL_21635).
  D-Fructose 1-phosphate <=> Glycerone phosphate + D-Glyceraldehyde (R02568, EC 4.1.2.13). Catalysed by fructose-bisphosphate aldolase, class II: fbaA.
  alpha-D-Glucose <=> D-Fructose (R00878, EC 5.3.1.5). Catalysed by xylose isomerase: xylA (ACQVFL_24590).

[Modules complete in this genome]
  GDP-Man biosynthesis, Fru-6P => GDP-Man (M01000)
